iGC535_Chlorobenzene (cristalzucsd/Nitrosomonaseuropaea): Transport
Organism: an organism or community that the file does not name
26 reactions and 17 genes.
The model file names no subsystems; reactions are grouped by the subsystem or pathway that their identifiers have in BiGG, VMH, KEGG or MetaCyc, so a group may be only a fragment of its pathway.

1. rxn14010
   2 H+ [cytosol] + Ammonium [periplasm] + O2 [periplasm] + Ubiquinol-8 [cytosol] => H2O [periplasm] + 3 H+ [periplasm] + Hydroxylamine [periplasm] + Ubiquinone-8 [cytosol]
   Genes: ALW85_RS04935 and ALW85_RS04940 and ALW85_RS04945 and ALW85_RS07390 and ALW85_RS10745 and ALW85_RS10750 and ALW85_RS10755

2. Hidroxilamine oxidase
   4 cytochrome c554 [cytosol] + H2O [periplasm] + Hydroxylamine [periplasm] => 4 cytochrome c554 [periplasm] + 5 H+ [periplasm] + nitrite [periplasm]
   Genes: ALW85_RS05030 and ALW85_RS10645 and ALW85_RS12195

3. Cytochrome exchange
   Membrane Cytochrome c522 oxidized [cytosol] + cytochrome c554 [periplasm] => Membrane Cytochrome c522 reduced [cytosol] + cytochrome c554 [cytosol]

4. Ubiquinol Synthase
   2 Membrane Cytochrome c522 reduced [cytosol] + 2 H+ [periplasm] + Ubiquinone-8 [cytosol] => 2 Membrane Cytochrome c522 oxidized [cytosol] + Ubiquinol-8 [cytosol]
   Genes: ALW85_RS03560

5. hydroxylamine:ubiquinone oxidoreductase, EC 1.7.3.4
   cytochrome c554 [cytosol] + H2O [periplasm] + Nitric oxide [periplasm] => cytochrome c554 [periplasm] + 2 H+ [periplasm] + nitrite [periplasm]
   Genes: ALW85_RS05030 and ALW85_RS05790 and ALW85_RS10645 and ALW85_RS12195

6. Hydroxylamine transport (diffusion)
   Hydroxylamine [cytosol] <=> Hydroxylamine [periplasm]

7. Hydroxylamine transport via diffusion (extracellular to periplasm)
   Hydroxylamine [extracellular space] <=> Hydroxylamine [periplasm]

8. Uaagmda transport (periplasm)
   Undecaprenyl-diphospho-N-acetylmuramoyl-(N-acetylglucosamine)-L-ala-D-glu-meso-2,6-diaminopimeloyl-D-ala-D-ala [extracellular space] <=> Undecaprenyl-diphospho-N-acetylmuramoyl-(N-acetylglucosamine)-L-ala-D-glu-meso-2,6-diaminopimeloyl-D-ala-D-ala [periplasm]

9. Uaagmda transport (periplasm)
   Undecaprenyl-diphospho-N-acetylmuramoyl-(N-acetylglucosamine)-L-ala-D-glu-meso-2,6-diaminopimeloyl-D-ala-D-ala [periplasm] <=> Undecaprenyl-diphospho-N-acetylmuramoyl-(N-acetylglucosamine)-L-ala-D-glu-meso-2,6-diaminopimeloyl-D-ala-D-ala [cytosol]

10. Methane oxidation
   Methane [periplasm] + O2 [periplasm] + Ubiquinol-8 [cytosol] => H2O [periplasm] + Methanol [periplasm] + Ubiquinone-8 [cytosol]
   Genes: ALW85_RS04935 and ALW85_RS04940 and ALW85_RS04945 and ALW85_RS10745 and ALW85_RS10750 and ALW85_RS10755

11. Benzene transport via diffusion extracellular to periplasm
   Benzene [extracellular space] <=> Benzene [periplasm]

12. Benzene oxidation
   Benzene [periplasm] + O2 [periplasm] + Ubiquinol-8 [cytosol] => H2O [periplasm] + Phenol [periplasm] + Ubiquinone-8 [cytosol]
   Genes: ALW85_RS04935 and ALW85_RS04940 and ALW85_RS04945 and ALW85_RS10745 and ALW85_RS10750 and ALW85_RS10755

13. Phenol oxidation
   O2 [periplasm] + Phenol [periplasm] + Ubiquinol-8 [cytosol] => H2O [periplasm] + Hydroquinone [periplasm] + Ubiquinone-8 [cytosol]
   Genes: ALW85_RS04935 and ALW85_RS04940 and ALW85_RS04945 and ALW85_RS10745 and ALW85_RS10750 and ALW85_RS10755

14. Hydroquinone transport via diffusion (extra-organism to periplasm)
   Hydroquinone [periplasm] <=> Hydroquinone [extracellular space]

15. Toluene monooxygenase
   O2 [periplasm] + Ubiquinol-8 [cytosol] + Toluene [periplasm] => Benzyl alcohol [periplasm] + H2O [periplasm] + Ubiquinone-8 [cytosol]

16. Benzyl alcohol dehydrogenase amo
   Benzyl alcohol [periplasm] + O2 [periplasm] + Ubiquinol-8 [cytosol] => Benzaldehyde [periplasm] + 2 H2O [periplasm] + Ubiquinone-8 [cytosol]
   Genes: ALW85_RS04935 and ALW85_RS04940 and ALW85_RS04945 and ALW85_RS10745 and ALW85_RS10750 and ALW85_RS10755

17. Chlorobenzene transport via diffusion (extracellular to periplasm)
   Chlorobenzene [extracellular space] <=> Chlorobenzene [periplasm]

18. Chlorobenzene oxidation
   Chlorobenzene [periplasm] + O2 [periplasm] + Ubiquinol-8 [cytosol] => 4-Chlorophenol [periplasm] + H2O [periplasm] + Ubiquinone-8 [cytosol]
   Genes: ALW85_RS10745 and ALW85_RS10750 and ALW85_RS10755 and ALW85_RS04940 and ALW85_RS04945 and ALW85_RS07390 and ALW85_RS04935

19. Chlorophenol transport via diffusion (extracellular to periplasm)
   4-Chlorophenol [extracellular space] <=> 4-Chlorophenol [periplasm]

20. Naphthalene transport via diffusion (extracellular to periplasm)
   Naphthalene [extracellular space] <=> Naphthalene [periplasm]

21. Naphthalene oxidation
   Naphthalene [periplasm] + O2 [periplasm] + Ubiquinol-8 [cytosol] => 2-Naphthol [periplasm] + H2O [periplasm] + Ubiquinone-8 [cytosol]
   Genes: ALW85_RS10745 and ALW85_RS10750 and ALW85_RS10755 and ALW85_RS04940 and ALW85_RS04945 and ALW85_RS07390 and ALW85_RS04935

22. 2-Naphthol transport via diffusion (extracellular to periplasm)
   2-Naphtol [extracellular space] <=> 2-Naphthol [periplasm]

23. Naphthalene oxidation
   Naphthalene [periplasm] + O2 [periplasm] + Ubiquinol-8 [cytosol] => 1-Naphthol [periplasm] + H2O [periplasm] + Ubiquinone-8 [cytosol]
   Genes: ALW85_RS10745 and ALW85_RS10750 and ALW85_RS10755 and ALW85_RS04940 and ALW85_RS04945 and ALW85_RS07390 and ALW85_RS04935

24. 1-Naphthol transport via diffusion (extracellular to periplasm)
   1-Naphtol [extracellular space] <=> 1-Naphthol [periplasm]

25. Cytochrome c552 oxidase
   2 Cytochrome c552 reduced [periplasm] + 4 H+ [cytosol] + 0.5 O2 [cytosol] => 2 Cytochrome c552 oxidized [periplasm] + H2O [cytosol] + 2 H+ [periplasm]
   Genes: ALW85_RS05280 or (ALW85_RS05295 and ALW85_RS05300)

26. CytCbc1 reductase using ubiquinol-8
   2 Cytochrome c552 oxidized [periplasm] + Ubiquinol-8 [cytosol] => 2 Cytochrome c552 reduced [periplasm] + 2 H+ [periplasm] + Ubiquinone-8 [cytosol]
   Genes: ALW85_RS04225 and ALW85_RS04230